Pathway: Pentose and glucuronate interconversions - Pandoraea pnomenusa
KEGG pathway prb00040
Organism: Pandoraea pnomenusa (Prokaryotes > Bacteria > Betaproteobacteria > Pandoraea)
Genes are placed on KEGG's reference pathway by orthology. The organism may not use every step.
Class: Metabolism > Carbohydrate metabolism

Reactions:
  UDP-glucose <=> UDP-glucuronate. UDP-glucose + H2O + 2 NAD+ <=> UDP-glucuronate + 2 NADH + 2 H+ (R00286, EC 1.1.1.22). Catalysed by UDPglucose 6-dehydrogenase: X636_16705.
  D-Glucose 1-phosphate => UDP-glucose. UTP + D-Glucose 1-phosphate <=> Diphosphate + UDP-glucose (R00289, EC 2.7.7.9). Catalysed by UTP--glucose-1-phosphate uridylyltransferase: X636_01705.
  2,5-Dioxopentanoate => 2-Oxoglutarate. 2,5-Dioxopentanoate + NADP+ + H2O <=> 2-Oxoglutarate + NADPH + H+ (R00264, EC 1.2.1.26). Catalysed by 2,5-dioxopentanoate dehydrogenase: X636_05805.
  2,5-Dioxopentanoate => 2-Oxoglutarate. 2,5-Dioxopentanoate + NAD+ + H2O <=> 2-Oxoglutarate + NADH + H+ (R11768, EC 1.2.1.-). Catalysed by alpha-ketoglutaric semialdehyde dehydrogenase: X636_23250.
  D-Ribulose 5-phosphate <=> D-Xylulose 5-phosphate (R01529, EC 5.1.3.1). Catalysed by ribulose-phosphate 3-epimerase: X636_08000.
  D-Ribulose 1-phosphate <=> Glycerone phosphate + Glycolaldehyde (R12696, EC 4.1.2.17). Catalysed by L-fuculose-phosphate aldolase: X636_22735.
